bin20.fa_assembly.RAST.mdl (vicru93/Community-scale-metabolic-modelling-in-AD): genome-scale metabolic model of an organism or community that the file does not name
File bin20.fa_assembly.RAST.mdl.xml in the GitHub repository vicru93/Community-scale-metabolic-modelling-in-AD.

The model has 556 reactions, 591 metabolites and 382 genes. Metabolites by compartment: cytosol 532, extracellular space 59.
The model file names no subsystems; reactions are grouped by the subsystem or pathway that their identifiers have in BiGG, VMH, KEGG or MetaCyc, so a group may be only a fragment of its pathway.

Subsystems (reactions, genes):
- Reactions with no subsystem: 87, 221
- Exchange and demand reactions: 60, 0
- Pyrimidine metabolism: 35, 21
- Glycerophospholipid metabolism: 35, 8
- Purine metabolism: 27, 23
- Transport: 27, 3
- Porphyrin and chlorophyll metabolism: 15, 0
- Lipopolysaccharide biosynthesis: 14, 1
- Alanine, aspartate and glutamate metabolism: 10, 5
- Nicotinate and nicotinamide metabolism: 10, 9
- Histidine metabolism: 10, 0
- Glycolysis / Gluconeogenesis: 9, 14
- Pentose phosphate pathway: 8, 11
- Transport, extracellular: 8, 2
- Terpenoid backbone biosynthesis: 8, 0
- Inorganic Ion Transport and Metabolism: 7, 5
- Arginine and proline metabolism: 7, 8
- Valine, leucine and isoleucine biosynthesis: 7, 0
- Ubiquinone and other terpenoid-quinone biosynthesis: 7, 0
- Peptidoglycan biosynthesis: 6, 8
- Murein Recycling: 6, 16
- One carbon pool by folate: 6, 5
- Cofactor and Prosthetic Group Biosynthesis: 6, 0
- Lysine biosynthesis: 5, 4
- Fatty acid biosynthesis: 5, 2
- Transport, Inner Membrane: 5, 0
- Folate biosynthesis: 5, 0
- Cysteine and methionine metabolism: 4, 6
- Glycine, serine and threonine metabolism: 4, 2
- Amino sugar and nucleotide sugar metabolism: 4, 6
- Transport, Outer Membrane Porin: 4, 2
- superpathway of chorismate metabolism: 4, 0
- Pantothenate and CoA biosynthesis: 4, 0
- Carbon fixation in photosynthetic organisms: 3, 5
- Methane metabolism: 3, 2
- Nitrogen metabolism: 3, 0
- Transport, Mitochondrial: 3, 0
- D-Arginine and D-ornithine metabolism: 3, 0
- Phenylalanine, tyrosine and tryptophan biosynthesis: 3, 0
- Amino Acid Metabolism: 2, 2
- Cysteine Metabolism: 2, 4
- Taurine and hypotaurine metabolism: 2, 2
- Murein Biosynthesis: 2, 8
- Galactose metabolism: 2, 4
- D-Glutamine and D-glutamate metabolism: 2, 4
- Fatty acid activation: 2, 2
- Sulfur metabolism: 2, 1
- long-chain fatty acid activation: 2, 2
- D-Alanine metabolism: 2, 2
- Tryptophan metabolism: 2, 1
- Propanoate metabolism: 2, 2
- Phenylalanine metabolism: 2, 0
- Glyoxylate and dicarboxylate metabolism: 2, 0
- Insect hormone biosynthesis: 2, 0
- Purine and Pyrimidine Biosynthesis: 2, 0
- Riboflavin metabolism: 2, 0
- Citrate cycle (TCA cycle): 2, 0
- Valine, leucine and isoleucine degradation: 2, 0
- Fatty Acid Metabolism: 2, 0
- (aminomethyl)phosphonate degradation: 1, 2
- Selenoamino acid metabolism: 1, 2
- Streptomycin biosynthesis: 1, 2
- Oxidoreduction of electron transfer metabolites: 1, 2
- rubber biosynthesis: 1, 2
- Fructose and mannose metabolism: 1, 2
- Butanoate metabolism: 1, 2
- enterobacterial common antigen biosynthesis: 1, 2
- Nucleotide Metabolism: 1, 2
- ARG transport: 1, 4
- thioredoxin pathway: 1, 2
- thiazole component of thiamine diphosphate biosynthesis I: 1, 3
- Transport, Endoplasmic Reticular: 1, 0
- Lysine degradation: 1, 0
- Nucleotide Salvage Pathway: 1, 0
- aminopropanol phosphate biosynthesis II: 1, 0
- L-lysine degradation VII: 1, 0
- Pyruvate metabolism: 1, 0
- ATP biosynthesis: 1, 0
- Citric Acid Cycle: 1, 0
- NAD/NADH phosphorylation and dephosphorylation: 1, 0
- nitrate reduction I (denitrification): 1, 0
- superpathway of (Kdo)2-lipid A biosynthesis: 1, 0
- Threonine and Lysine Metabolism: 1, 0
- Glycerolipid metabolism: 1, 0
- Valine, leucine, and isoleucine metabolism: 1, 0
- Fatty Acid Degradation: 1, 0
- L-lysine biosynthesis I: 1, 0
- Teichoic acid biosynthesis: 1, 0
- Alternate Carbon Metabolism: 1, 0
- Lipids: 1, 0
- Synthesis and degradation of ketone bodies: 1, 0
- Cell Envelope Biosynthesis: 1, 0
- Oxidative Phosphorylation: 1, 0
- superpathway of trimethylamine degradation: 1, 0
- NAD de novo biosynthesis IV (anaerobic): 1, 0
- Alanine and Aspartate Metabolism: 1, 0
- Thiamine metabolism: 1, 0
- Vitamin B6 metabolism: 1, 0

Biomass reaction GramNegativeBiomass: 0.0121667 DNA + 0.544167 Protein + 0.191167 mRNA + 0.00160004 CoA + 0.00160004 ACP + 0.00160004 NAD + 0.00160004 NADP + 0.00160004 K+ + 0.00160004 Mg + 0.00160004 fe3 + 0.00160004 Ca2+ + 0.00160004 Cl- + 0.00160004 Co2+ + 0.00160004 Cu2+ + 0.00160004 FAD + 0.00160004 Fe2+ + 0.00160004 Mn2+ + 0.00160004 Sulfate + 0.00160004 Zn2+ + 0.00160004 Pyridoxal phosphate + 0.00160004 Riboflavin + 0.00160004 S-Adenosyl-L-methionine + 0.00160004 10-Formyltetrahydrofolate + 0.00160004 Tetrahydrofolate + 0.00160004 5-Methyltetrahydrofolate + 0.00160004 GSH + 0.00160004 Heme + 0.00160004 Siroheme + 0.00160004 Spermidine + 0.00160004 Putrescine + 0.00160004 TPP + 0.00160004 Ubiquinone-8 + 0.00160004 2-Demethylmenaquinone 8 + 0.00160004 Menaquinone 8 + 0.00160004 Calomide + 0.0248035 Stearoylcardiolipin (B. subtilis) + 0.0248035 Phosphatidylglycerol dioctadecanoyl + 0.0248035 phosphatidylethanolamine dioctadecanoyl + 0.0320793 Lauroyl-KDO2-lipid IV(A) + 0.0320793 Bactoprenyl diphosphate + 0.0320793 Peptidoglycan polymer (n subunits) + 40 ATP + 40 H2O => 0.00160004 apo-ACP + 39.9984 Phosphate + 0.00160004 Dimethylbenzimidazole + 0.00160004 Cobinamide + 0.0320793 Peptidoglycan polymer (n-1 subunits) + 40 ADP + 40 H+ + Biomass